Glutamate metabolism in Parabacteroides goldsteinii dnLKV18
Subsystem of AGORA 1.03 Parabacteroides goldsteinii dnLKV18, a genome-scale metabolic model of Parabacteroides goldsteinii dnLKV18. It holds 10 reactions and 16 genes.

1. glutamate racemase, EC 5.1.1.3
   D-Glutamate <=> L-glutamate(1-)  (cytosol)
   Genes: 1235789.3.peg.2929

2. Glutamine Synthetase, EC 6.3.1.2
   ATP + L-glutamate(1-) + Ammonium => ADP + L-glutamine + H+ + phosphate  (cytosol)
   Genes: 1235789.3.peg.109 or 1235789.3.peg.1426 or 1235789.3.peg.2756 or 1235789.3.peg.4502

3. glutaminase, EC 1.4.1.13, 1.4.7.1, 3.5.1.2
   L-glutamine + H2O => L-glutamate(1-) + Ammonium  (cytosol)
   Genes: 1235789.3.peg.3724

4. Glutamate Decarboxylase, EC 4.1.1.15
   L-glutamate(1-) + H+ => 4-Aminobutanoate + CO2  (cytosol)
   Genes: g.31352.CDS.3643

5. glutamate dehydrogenase (NAD), EC 1.4.1.2, 1.4.1.3, 1.4.1.4
   L-glutamate(1-) + H2O + NAD+ => 2-Oxoglutarate + H+ + NADH + Ammonium  (cytosol)
   Genes: 1235789.3.peg.2430 or 1235789.3.peg.2466

6. glutamate dehydrogenase (NADP), EC 1.4.1.13, 1.4.1.3, 1.4.1.4
   L-glutamate(1-) + H2O + NADP+ <=> 2-Oxoglutarate + H+ + NADPH + Ammonium  (cytosol)
   Genes: 1235789.3.peg.2430

7. L-Glutamate:NADP+ oxidoreductase (transaminating)
   2 L-glutamate(1-) + NADP+ <=> 2-Oxoglutarate + L-glutamine + H+ + NADPH  (cytosol)
   Genes: (g.31352.CDS.343 or g.31352.CDS.2894) and g.31352.CDS.421

8. glutamate synthase (NADPH), EC 1.4.1.13
   2-Oxoglutarate + L-glutamine + H+ + NADPH => 2 L-glutamate(1-) + NADP+  (cytosol)
   Genes: 1235789.3.peg.120 or 1235789.3.peg.121 or 1235789.3.peg.2956

9. 1-pyrroline-5-carboxylate dehydrogenase, EC 1.2.1.88, 1.5.1.12
   1-Pyrroline-5-carboxylate + 2 H2O + NAD+ => L-glutamate(1-) + H+ + NADH  (cytosol)
   Genes: g.31352.CDS.5389

10. 1-pyrroline-5-carboxylate dehydrogenase, EC 1.2.1.88, 1.5.1.12
   L-Glutamate 5-semialdehyde + H2O + NAD+ => L-glutamate(1-) + 2 H+ + NADH  (cytosol)
   Genes: g.31352.CDS.5389

Genes: 1235789.3.peg.109, 1235789.3.peg.1426, 1235789.3.peg.2756, 1235789.3.peg.4502, g.31352.CDS.3643, 1235789.3.peg.2430, 1235789.3.peg.2466, 1235789.3.peg.3724, g.31352.CDS.343, g.31352.CDS.2894, g.31352.CDS.421, 1235789.3.peg.2929, 1235789.3.peg.120, 1235789.3.peg.121, 1235789.3.peg.2956, g.31352.CDS.5389